One subsystem of AGORA2 Streptococcus pneumoniae GA08780, a genome-scale metabolic model of Streptococcus pneumoniae GA08780, version 2.01: 11 reactions and 10 genes.

1. adenylsuccinate lyase, EC 4.3.2.2
   N6-(1,2-Dicarboxyethyl)-AMP ⇌ AMP + Fumarate  (cytosol)
   Genes: SPAR17_RS03685

2. adenylosuccinate lyase, EC 4.3.2.2
   (S)-2-[5-Amino-1-(5-phospho-D-ribosyl)imidazole-4-carboxamido]succinate ⇌ 5-Amino-1-(5-Phospho-D-ribosyl)imidazole-4-carboxamide + Fumarate  (cytosol)
   Genes: SPAR17_RS03685

3. Phosphoribosylaminoimidazolecarboxamide Formyltransferase, EC 2.1.2.3
   10-Formyltetrahydrofolate + 5-Amino-1-(5-Phospho-D-ribosyl)imidazole-4-carboxamide ⇌ 5-Formamido-1-(5-phospho-D-ribosyl)imidazole-4-carboxamide + 5,6,7,8-Tetrahydrofolate  (cytosol)
   Genes: 760758.3.43_12.peg

4. IMP Cyclohydrolase, EC 2.1.2.3, 3.5.4.10
   H2O + IMP ⇌ 5-Formamido-1-(5-phospho-D-ribosyl)imidazole-4-carboxamide  (cytosol)
   Genes: 760758.3.43_12.peg

5. Glutamine Phosphoribosyldiphosphate Amidotransferase, EC 2.4.2.14
   L-glutamine + H2O + 5-Phospho-alpha-D-ribose 1-diphosphate → L-glutamate + Diphosphate + 5-Phospho-beta-D-ribosylamine  (cytosol)
   Genes: 760758.3.39.peg

6. phosphoribosylglycinamide synthetase, EC 6.3.4.13
   ATP + Glycine + 5-Phospho-beta-D-ribosylamine → ADP + N1-(5-Phospho-D-ribosyl)glycinamide + H+ + phosphate  (cytosol)
   Genes: 760758.3.44.peg

7. phosphoribosylglycinamide formyltransferase, irreversible, EC 2.1.2.2
   10-Formyltetrahydrofolate + N1-(5-Phospho-D-ribosyl)glycinamide → N2-Formyl-N1-(5-phospho-D-ribosyl)glycinamide + H+ + 5,6,7,8-Tetrahydrofolate  (cytosol)
   Genes: 760758.3.41_3.peg

8. Phosphoribosylformylglycinamidine Synthase, EC 6.3.5.3
   ATP + N2-Formyl-N1-(5-phospho-D-ribosyl)glycinamide + L-glutamine + H2O → ADP + 2-(Formamido)-N1-(5-phospho-D-ribosyl)acetamidine + L-glutamate + H+ + phosphate  (cytosol)
   Genes: 760758.3.38_5_6.peg or 760758.3.38_5_6.peg

9. phosphoribosylaminoimidazole synthase, EC 6.3.3.1
   ATP + 2-(Formamido)-N1-(5-phospho-D-ribosyl)acetamidine → ADP + 5-amino-1-(5-phospho-D-ribosyl)imidazole + 2 H+ + phosphate  (cytosol)
   Genes: 760758.3.40_8.peg

10. Phosphoribosylaminoimidazole carboxylase, EC 4.1.1.21
   5-amino-1-(5-phospho-D-ribosyl)imidazole + ATP + Bicarbonate → 5-amino-1-(5-phospho-D-ribosyl)imidazole-4-carboxylate + ADP + H+ + phosphate  (cytosol)
   Genes: 760758.3.46_22.peg or 760758.3.47_9.peg

11. phosphoribosylaminoimidazolesuccinocarboxamide synthase, EC 6.3.2.6
   5-amino-1-(5-phospho-D-ribosyl)imidazole-4-carboxylate + L-aspartate + ATP → (S)-2-[5-Amino-1-(5-phospho-D-ribosyl)imidazole-4-carboxamido]succinate + ADP + H+ + phosphate  (cytosol)
   Genes: 760758.3.37_10.peg

Subsystem: Purine synthesis